Cardiolipin Biosynthesis CL(14:1(11Z)/14:1(9Z)/16:1(11Z)/24:1(11Z)) (SMP0008741, PW009599)

Organism: Saccharomyces cerevisiae
Category: Metabolite Pathway / Metabolic

Summary:
The biosynthesis of cardiolipin (CL) begins in the endoplasmic reticulum. Glycerone phosphate interacts with an NADPH resulting in the release of NADP and glycerol 3-phosphate. Glycerol 3-phosphate reacts with glycerol-3-phosphate O-acyltransferase resulting in the release of 1-acyl-sn-glycerol 3-phosphate (lysophosphatidic acid or LysoPA). The resulting compound reacts with an acyl-CoA via lysophosphatidate acyltransferase, resulting in the release of a phosphatidic acid (PA or 1,2-diacyl-sn-glycerol 3-phosphate). Phosphatidic acid is transported to the mitochondrial outer membrane. Once in, it gets transported into the mitochondrial inner membrane. The phosphatidic acid reacts with cytidine triphosphate through a phosphatidate cytidyltransferase resulting in the release of a CDP-diacylglycerol (CDP-DG). The resulting compound reacts with a glycerol 3-phosphate through a CDP-diacylglycerol-glycerol-3-phosphate 3-phosphatidyltransferase resulting in the release of cytidine monophosphate and phosphatidylglycerophosphate (PGP). PGP reacts with phosphatidylglycerophosphatase GEP4 resulting in the release of phosphatidylglycerol (PG). PG reacts with a CDP-DG through a cardiolipin synthase resulting in the release of CL and cytidine monophosphate. Cardiolipin remodelling begins with the removal of an acyl chain to form 1-monolysocardiolipin (1-MLCL) via the lipase Cld1p. This is followed by the enzyme Taz1p transferring an acyl chain from a phospholipid (e.g. phosphatidylcholine) to reform cardiolipin.

Steps:
1. Hydrogen Ion + Glycerone phosphate + NADPH => NADP + Glycerol 3-phosphate
2. (2E)-Hexadecenoyl-CoA + Glycerol 3-phosphate => Coenzyme A + 1-palmitoylglycerol 3-phosphate; catalyst: Glycerol-3-phosphate O-acyltransferase (GPT2, SCT1)
3. Palmityl-CoA + 1-palmitoylglycerol 3-phosphate => Coenzyme A + PA(14:1(11Z)/14:1(9Z)); catalyst: oleoyl-CoA: lysophosphatidate acyltransferase (LOA1, ALE1, TGL4, SLC1, TGL5)
4. Transport: PA(14:1(11Z)/14:1(9Z)) [Mitochondrial Outer Membrane] => PA(14:1(11Z)/14:1(9Z)) [Inner Membrane]; transporter: Ups1/Mdm35p heterodimer (UPS1, MDM35)
5. Transport: PA(14:1(11Z)/14:1(9Z)) [Endoplasmic Reticulum] => PA(14:1(11Z)/14:1(9Z)) [Mitochondrial Outer Membrane]; transporter: ERMES COMPLEX (MMM1, MDM12, MDM10, MDM34)
6. PA(14:1(11Z)/14:1(9Z)) + Cytidine triphosphate + Hydrogen Ion => CDP-DG(14:1(11Z)/14:1(9Z)) + Pyrophosphate; catalyst: Phosphatidate cytidylyltransferase (CDS1, TAM41); EC 2.7.7.41
7. CDP-DG(14:1(11Z)/14:1(9Z)) + Glycerol 3-phosphate => Cytidine monophosphate + PGP(16:0/16:0) + Hydrogen Ion; catalyst: CDP-diacylglycerol--glycerol-3-phosphate 3-phosphatidyltransferase (PGS1); EC 2.7.8.5
8. Water + PGP(16:0/16:0) => PG(16:0/16:0) + Phosphate; catalyst: Phosphatidylglycerophosphatase GEP4, mitochondrial (GEP4); EC 3.1.3.27
9. PG(16:0/16:0) + CDP-DG(16:1(11Z)/24:1(11Z)) => Cytidine monophosphate + CL(14:1(11Z)/14:1(9Z)/16:1(11Z)/24:1(11Z)) + Hydrogen Ion; catalyst: Cardiolipin synthase (CMP-forming) (CRD1); EC 2.7.8.41
10. CL(14:1(11Z)/14:1(9Z)/16:1(11Z)/24:1(11Z)) => CL(14:1(11Z)/14:1(9Z)/16:1(11Z)/24:1(11Z)) (the change is not specified)
11. CL(14:1(11Z)/14:1(9Z)/16:1(11Z)/24:1(11Z)) => 1-MLCL(0:0/16:0/16:0/16:0); catalyst: lipase Cldp1 (CENPK1137D_3078)
12. 1-MLCL(0:0/16:0/16:0/16:0) => 2-MLCL(16:0/16:0/16:0/0:0)
13. 2-MLCL(16:0/16:0/16:0/0:0) => 2-MLCL(16:0/16:0/16:0/0:0) (the change is not specified)
14. 2-MLCL(16:0/16:0/16:0/0:0) => CL(14:1(11Z)/14:1(9Z)/16:1(11Z)/24:1(11Z)); catalyst: transacylase Taz1p (CENPK1137D_1833)

Proteins:
Glycerol-3-phosphate O-acyltransferase 2 (GPT2, P36148); Glycerol-3-phosphate O-acyltransferase 1 (SCT1, P32784); acyl-CoA:lyso-phospholipid acyltransferase (ALE1, Q08548); Probable 1-acyl-sn-glycerol-3-phosphate acyltransferase (SLC1, P33333); Lipase 4 (TGL4, P36165); Lysophosphatidic acid:oleoyl-CoA acyltransferase 1 (LOA1, Q06508); Lipase 5 (TGL5, Q12043); CDP-diacylglycerol--glycerol-3-phosphate 3-phosphatidyltransferase (PGS1, P25578); Phosphatidate cytidylyltransferase, mitochondrial (TAM41, P53230); Phosphatidylglycerophosphatase GEP4, mitochondrial (GEP4, P38812); Protein UPS1, mitochondrial (UPS1, Q05776); Mitochondrial distribution and morphology protein 34 (MDM34, P53083); Phosphatidate cytidylyltransferase (CDS1, P38221); Mitochondrial distribution and morphology protein 35 (MDM35, O60200); Maintenance of mitochondrial morphology protein 1 (MMM1, P41800); Mitochondrial distribution and morphology protein 10 (MDM10, P18409); Mitochondrial distribution and morphology protein 12 (MDM12, Q92328); Cardiolipin synthase (CMP-forming) (CRD1, Q07560); lipase Cldp1 (CENPK1137D_3078, N1P9W4); transacylase Taz1p (CENPK1137D_1833, N1NWI7)

Metabolites:
(2E)-Hexadecenoyl-CoA; 1-MLCL(0:0/16:0/16:0/16:0); 1-palmitoylglycerol 3-phosphate; 2-MLCL(16:0/16:0/16:0/0:0); CDP-DG(14:1(11Z)/14:1(9Z)); CDP-DG(16:1(11Z)/24:1(11Z)); CL(14:1(11Z)/14:1(9Z)/16:1(11Z)/24:1(11Z)); Coenzyme A; Cytidine monophosphate; Cytidine triphosphate; Glycerol 3-phosphate; Glycerone phosphate; Hydrogen Ion; NADP; NADPH; PA(14:1(11Z)/14:1(9Z)); PG(16:0/16:0); PGP(16:0/16:0); Palmityl-CoA; Phosphate; Pyrophosphate; Water

References:
PMID 8196651, PMID 7961476, PMID 15210723, PMID 7476212, PMID 8789261, PMID 9169874, PMID 11544256, PMID 8196765, PMID 24374639, PMID 7608137, PMID 1332308, PMID 8972579, PMID 8203164